1584.0 (lanl/friendlyNets), a genome-scale metabolic model of Lactobacillus delbrueckii: subsystems with one or two reactions
The model file names no subsystems; reactions are grouped by the subsystem or pathway that their identifiers have in BiGG, VMH, KEGG or MetaCyc, so a group may be only a fragment of its pathway.

1. S-ribosylhomocysteine lyase, EC 4.4.1.21
   S-Ribosylhomocysteine → Homocysteine + 4-5-dihydroxy-2-3-pentanedione  (cytosol)
   Genes: UNL38513.1
Subsystem: S-adenosyl-L-methionine cycle I

1. diphosphate phosphohydrolase, EC 3.6.1.1
   H2O + PPi → 2 Phosphate + H+  (cytosol)
   Genes: UNL39368.1
Subsystem: (aminomethyl)phosphonate degradation

1. ATP:acetate phosphotransferase, EC 2.7.2.1, 2.7.2.15
   ATP + Acetate ⇌ ADP + Acetylphosphate  (cytosol)
   Genes: UNL38667.1
2. acetyl-CoA:phosphate acetyltransferase, EC 2.3.1.8
   Phosphate + Acetyl-CoA ⇌ CoA + Acetylphosphate  (cytosol)
   Genes: UNL38636.1
Subsystem: Taurine and hypotaurine metabolism

1. UDP-N-acetyl-D-mannosamine:N-acetyl-beta-D-glucosaminyldiphosphoundecaprenol beta-1,4-N-acetylmannosaminyltransferase, EC 2.4.1.187
   UDP-N-acetyl-D-mannosamine + Undecaprenyl diphospho N-acetyl-glucosamine ⇌ N-Acetyl-beta-D-mannosaminyl-1,4-N-acetyl-D- glucosaminyldiphosphoundecaprenol + UDP  (cytosol)
   Genes: UNL38451.1
Subsystem: poly(ribitol phosphate) wall teichoic acid biosynthesis I (B. subtilis)

1. 2-dehydro-D-gluconate:NADP+ 2-oxidoreductase, EC 1.1.1.274
   2-Dehydro-D-gluconate + NADP ⇌ 2,5-diketo-D-gluconate + NADPH + H+  (cytosol)
   Genes: UNL37898.1
Subsystem: ketogluconate metabolism

1. L-Aspartate-4-semialdehyde hydro-lyase (adding pyruvate and cyclizing), EC 4.2.1.52
   L-Aspartate4-semialdehyde + Pyruvate → Dihydrodipicolinate + 2 H2O + H+  (cytosol)
   Genes: UNL39119.1
Subsystem: L-lysine biosynthesis I

1. glycerol transport in/out via diffusion reversible
   Glycerol [cytosol] ⇌ Glycerol [extracellular space]
   Genes: UNL37952.1 or UNL39399.1 or UNL38121.1 or UNL39592.1
Subsystem: glycerol degradation I

1. Sedoheptulose 1,7-bisphosphate D-glyceraldehyde-3-phosphate-lyase, EC 4.1.2.-, 4.1.2.13
   Sedoheptulose 1,7-bisphosphate ⇌ D-Erythrose4-phosphate + Glycerone-phosphate  (cytosol)
   Genes: UNL38250.1
2. D-fructose-6-phosphate D-erythrose-4-phosphate-lyase (adding phosphate; acetyl-phosphate-forming), EC 4.1.2.22
   Phosphate + D-fructose-6-phosphate → H2O + Acetylphosphate + D-Erythrose4-phosphate  (cytosol)
   Genes: UNL38550.1
Subsystem: Carbon fixation in photosynthetic organisms

1. acetyl-CoA:acetoacetyl-CoA C-acetyltransferase (thioester-hydrolysing, carboxymethyl-forming), EC 2.3.3.10, 4.1.3.5
   H2O + Acetyl-CoA + Acetoacetyl-CoA → HMG-CoA + CoA + H+  (cytosol)
   Genes: UNL38975.1
Subsystem: Synthesis and degradation of ketone bodies

1. UTP:alpha-D-glucose-1-phosphate uridylyltransferase, EC 2.7.7.9
   Glucose-1-phosphate + UTP → PPi + UDP-glucose  (cytosol)
   Genes: UNL38570.1
2. L-Arabitol:NADP+ 1-oxidoreductase, EC 1.1.1.21
   L-Lyxitol + NADP ⇌ L-Arabinose + NADPH + H+  (cytosol)
   Genes: UNL38505.1
Subsystem: Pentose and glucuronate interconversions

1. carbonate hydro-lyase (carbon-dioxide-forming), EC 4.2.1.1
   H+ + H2CO3 ⇌ H2O + CO2  (cytosol)
   Genes: UNL38471.1
2. carbamate hydro-lyase, EC 3.5.1.110, 4.2.1.104
   Carbamate + 2 H+ → CO2 + NH3  (cytosol)
Subsystem: Nitrogen metabolism

1. L-Proline:tRNA(Pro) ligase (AMP-forming), EC 6.1.1.15
   tRNA(Pro) + ATP + L-Proline → L-Prolyl-tRNA(Pro) + PPi + AMP + 2 H+  (cytosol)
   Genes: UNL39213.1
Subsystem: Aminoacyl-tRNA biosynthesis

1. Farnesyl diphosphate:Isopentenyl diphosphate farnesyl cistransferase, EC 2.5.1.-
   Farnesyldiphosphate + Isopentenyldiphosphate → trans,trans,cis-Geranylgeranyl diphosphate + PPi + H+  (cytosol)
   Genes: UNL39216.1
Subsystem: rubber biosynthesis

1. propanoyl-CoA:phosphate propanoyltransferase, EC 2.3.1.-, 2.3.1.222, 2.3.1.8
   Propionyl-CoA + Phosphate ⇌ Propionyl phosphate + CoA  (cytosol)
   Genes: UNL38636.1
2. Propane-1,3-diol:NAD+ 1-oxidoreductase, EC 1.1.1.1, 1.1.1.202
   Propanal + NADH + H+ ⇌ Optal + NAD  (cytosol)
   Genes: UNL38213.1
Subsystem: Propanoate metabolism

1. Phosphoenolpyruvate:glycerone phosphotransferase, EC 2.7.1.121
   Glycerone + Phosphoenolpyruvate ⇌ Pyruvate + Glycerone-phosphate  (cytosol)
   Genes: UNL37955.1 or UNL37953.1 or UNL37953.1 or UNL37954.1 or UNL38583.1
Subsystem: glycerol degradation V

1. L-cysteinylglycine dipeptidase, EC 3.4.11.1, 3.4.11.2, 3.4.11.23
   H2O + Cys-Gly ⇌ Glycine + L-Cysteine  (cytosol)
   Genes: UNL39335.1 or UNL38568.1
Subsystem: Glutathione metabolism

1. rxn11040, EC 1.1.1.343, 1.1.1.44
   6-Phospho-D-gluconate + NAD → NADH + CO2 + D-Ribulose5-phosphate  (cytosol)
   Genes: UNL38095.1
Subsystem: heterolactic fermentation

1. F(1)-ATPase, EC 3.6.3.14, 7.1.2.2
   ADP [cytosol] + Phosphate [cytosol] + 4 H+ [extracellular space] ⇌ H2O [cytosol] + ATP [cytosol] + 3 H+ [cytosol]
   Genes: UNL38713.1 or UNL38714.1 or (UNL38716.1 and UNL38719.1 and UNL38718.1 and UNL38720.1 and UNL38717.1) or UNL38715.1
Subsystem: ATP biosynthesis

1. alanine racemase, EC 5.1.1.1
   L-Alanine ⇌ D-Alanine  (cytosol)
   Genes: UNL38680.1 or UNL38993.1
2. D-AlanineD-Alanine ligase (ADP-forming), EC 6.3.2.4
   ATP + 2 D-Alanine → ADP + Phosphate + H+ + Ala-Ala  (cytosol)
   Genes: UNL38186.1
Subsystem: D-Alanine metabolism

1. ATP:thiamine diphosphotransferase, EC 2.7.6.2
   Thiamin + ATP → TPP + AMP + H+  (cytosol)
   Genes: UNL39316.1
2. 1-Deoxy-D-xylulose-5-phosphate pyruvate-lyase (carboxylating), EC 2.2.1.7
   Pyruvate + H+ + Glyceraldehyde3-phosphate → 1-deoxy-D-xylulose5-phosphate + CO2  (cytosol)
   Genes: UNL38354.1
Subsystem: Thiamine metabolism

1. (S)-malate hydro-lyase (fumarate-forming), EC 4.2.1.2
   L-Malate ⇌ H2O + Fumarate  (cytosol)
   Genes: UNL38024.1
Subsystem: Citrate cycle (TCA cycle)

1. D-lactate dehydrogenase, EC 1.1.-.-, 1.1.2.4, 1.1.5.-
   D-Lactate + Ubiquinone-8 → Pyruvate + Ubiquinol-8  (cytosol)
   Genes: UNL38290.1 or UNL39357.1 or UNL39553.1 or UNL38510.1
Subsystem: superpathway of methylglyoxal degradation

1. adenosine 3',5'-bisphosphate,sulfite:oxidized-thioredoxin oxidoreductase (3'-phosphoadenosine-5'-phosphosulfate -forming), EC 1.8.4.8
   3-phosphoadenylylsulfate + trdrd → Adenosine 3-5-bisphosphate + H+ + Sulfite + trdox  (cytosol)
   Genes: UNL37956.1
Subsystem: Sulfur metabolism

1. UDP-N-acetyl-D-glucosamine:undecaprenyl-phosphate N-acetyl-D-glucosamine phosphotransferase, EC 2.7.8.33
   UDP-N-acetylglucosamine + Undecaprenylphosphate ⇌ UMP + Undecaprenyl diphospho N-acetyl-glucosamine  (cytosol)
   Genes: UNL38606.1
Subsystem: enterobacterial common antigen biosynthesis

1. Hg:NADP+ oxidoreductase, EC 1.16.1.1
   Hg + NADP ⇌ NADPH + H+ + Hg2+  (cytosol)
   Genes: UNL38774.1
Subsystem: phenylmercury acetate degradation

1. fumarate reductase complex (i.e. FRD, involved in anaerobic respiration, repressed in aerobic respiration), EC 1.3.5.1, 1.3.99.1
   Succinate + Ubiquinone-8 ⇌ Fumarate + Ubiquinol-8  (cytosol)
   Genes: UNL39081.1 or UNL38969.1 or UNL38968.1 or UNL38970.1
Subsystem: aerobic respiration I (cytochrome c)

1. 4-Carboxymuconolactone carboxy-lyase, EC 4.1.1.44
   4-Carboxymuconolactone + H+ → 3-oxoadipate-enol-lactone + CO2  (cytosol)
   Genes: UNL39075.1
Subsystem: Benzoate degradation

1. S-methylmethionine homocysteine transmethylase, EC 2.1.1.10
   S-Methyl-L-methionine + Homocysteine ⇌ 2 L-Methionine + H+  (cytosol)
   Genes: UNL38311.1
Subsystem: L-methionine salvage from L-homocysteine

1. Succinate:(acceptor) oxidoreductase, EC 1.3.99.1
   Fumarate + FADH2 → FAD + Succinate + H+  (cytosol)
   Genes: UNL39081.1 or UNL38969.1 or UNL38968.1 or UNL38970.1
Subsystem: Carbon fixation pathways in prokaryotes

1. Glycerol:NAD+ oxidoreductase, EC 1.1.1.-, 1.1.1.1, 1.1.1.21
   NAD + Glycerol ⇌ NADH + H+ + D-Glyceraldehyde  (cytosol)
   Genes: UNL38213.1
Subsystem: Glycerolipid metabolism

1. 4-Nitrophenyl phosphate phosphohydrolase, EC 3.1.3.1, 3.1.3.2, 3.1.3.41
   4-Nitrophenyl phosphate + H2O → PNP + Phosphate  (cytosol)
   Genes: UNL39133.1
Subsystem: Aminobenzoate degradation

1. (R)-3-Hydroxytetradecanoly-[acyl-carrier-protein]:UDP-N-acetyl-glucosamine 3-O-(3-hydroxytetradecanoyl)transferase, EC 2.3.1.129
   UDP-N-acetylglucosamine + H+ + HMA → UDP-3-O-(beta-hydroxymyristoyl)-N-acetylglucosamine + ACP  (cytosol)
   Genes: UNL39021.1 or UNL39255.1
Subsystem: Lipopolysaccharide biosynthesis

1. acyl-[acyl-carrier-protein] synthetase  (n-C10:0), EC 6.2.1.20
   ATP + Decanoate + ACP → PPi + AMP + H+ + Decanoyl-ACP  (cytosol)
   Genes: UNL39021.1 or UNL39255.1
Subsystem: 9-decynoate biosynthesis

1. L-alanyl-gamma-glutamate epimerase, EC 5.1.1.-, 5.1.1.20
   L-alanine-D-glutamate ⇌ L-alanine-L-glutamate  (cytosol)
   Genes: UNL38833.1
Subsystem: muropeptide degradation

1. ATP:Sedoheptulose 7-phosphate 1-phosphotransferase, EC 2.7.1.11
   Sedoheptulose7-phosphate + ATP → ADP + H+ + Sedoheptulose 1,7-bisphosphate  (cytosol)
   Genes: UNL38944.1 or UNL39532.1
Subsystem: sedoheptulose bisphosphate bypass

1. D-glucose-6-phosphate:NADP+ 1-oxidoreductase, EC 1.1.1.363, 1.1.1.49
   NADP + D-glucose-6-phosphate ⇌ NADPH + H+ + 6-phospho-D-glucono-1-5-lactone  (cytosol)
   Genes: UNL39461.1
Subsystem: pentose phosphate pathway (oxidative branch) I

1. (S)-2-Hydroxy-2-methyl-3-oxobutanoate carboxy-lyase, EC 4.1.1.5
   (2S)-2-hydroxy-2-methyl-3-oxobutanoate + H+ → (-)-acetoin + CO2  (cytosol)
   Genes: UNL39566.1
Subsystem: Butanoate metabolism

1. 6-Amino-2-oxohexanoate cyclation
   2-Oxo-6-aminocaproate → delta1-Piperideine-2-carboxylate + H2O + H+  (cytosol)
Subsystem: Lysine degradation

1. 2-Oxo-4-methyl-3-carboxypentanoate decarboxylation
   2-isopropyl-3-oxosuccinate + H+ → CO2 + 4MOP  (cytosol)
Subsystem: Valine, leucine and isoleucine biosynthesis

1. rxn02989
   2-Amino-3-carboxymuconate semialdehyde → Quinolinate + H2O  (cytosol)
Subsystem: Tryptophan metabolism

1. RXN-8243
   H2O2 + 2-Oxo-6-aminocaproate → 5-Aminopentanoate + H2O + CO2  (cytosol)
Subsystem: L-lysine degradation VII

1. L-tyrosine ammonia-lyase (trans-p-hydroxycinnamate-forming), EC 4.3.1.23, 4.3.1.25
   L-Tyrosine → 4-Coumarate + NH3  (cytosol)
Subsystem: Tyrosine metabolism

1. pyridoxal 5'-phosphate synthase (glutamine hydrolyzing), EC 4.3.3.6
   L-Glutamine + ribose-5-phosphate + Glyceraldehyde3-phosphate → 3 H2O + Phosphate + Pyridoxal phosphate + L-Glutamate + H+  (cytosol)
Subsystem: pyridoxal 5'-phosphate biosynthesis II

1. rxn45106_c0, EC 2.6.1.58
   Pyruvate + L-Histidine → L-Alanine  (cytosol)
Subsystem: L-histidine degradation V

1. phosphate:oxaloacetate carboxy-lyase (phosphorylating), EC 4.1.1.31
   Phosphate + Oxaloacetate → Phosphoenolpyruvate + H2CO3  (cytosol)
Subsystem: mixed acid fermentation

1. rxn41492_c0
   Dehydroalanine → 2-iminiopropanoate  (cytosol)
2. rxn44493_c0
   H2O + 2-iminiopropanoate → NH3 + Pyruvate  (cytosol)
Subsystem: L-methionine biosynthesis I

1. rxn47875_c0
   L-Cysteine → H+ + H2S + Dehydroalanine  (cytosol)
Subsystem: L-cysteine degradation II